META-1 (Salb-GEM): tRNA charging
Organism: Streptomyces albus J1074
15 reactions and 18 genes.

1. valinemdashtRNA ligase (VALINE--TRNA-LIGASE-RXN), EC 6.1.1.9
   ATP + L-valine + VAL-tRNAs -> AMP + Charged-VAL-tRNAs + diphosphate  (system)
   Genes: AGI90658.1

2. histidinemdashtRNA ligase (HISTIDINE--TRNA-LIGASE-RXN), EC 6.1.1.21
   ATP + L-histidine + HIS-tRNAs -> AMP + Charged-HIS-tRNAs + diphosphate  (system)
   Genes: AGI91654.1

3. threoninemdashtRNA ligase (THREONINE--TRNA-LIGASE-RXN), EC 6.1.1.3
   ATP + L-threonine + THR-tRNAs -> AMP + Charged-THR-tRNAs + diphosphate  (system)
   Genes: AGI91631.1

4. glutamatemdashtRNA ligase;glutamyl-tRNAGlu synthetase (GLURS-RXN), EC 6.1.1.17
   ATP + L-glutamate + GLT-tRNAs -> AMP + Charged-GLT-tRNAs + diphosphate  (system)
   Genes: AGI87654.1

5. isoleucinemdashtRNA ligase (ISOLEUCINE--TRNA-LIGASE-RXN), EC 6.1.1.5
   ATP + L-isoleucine + ILE-tRNAs -> AMP + Charged-ILE-tRNAs + diphosphate  (system)
   Genes: AGI91125.1

6. tryptophanmdashtRNA ligase (TRYPTOPHAN--TRNA-LIGASE-RXN), EC 6.1.1.2
   ATP + L-tryptophan + TRP-tRNAs -> AMP + Charged-TRP-tRNAs + diphosphate  (system)
   Genes: AGI89855.1 or AGI90245.1

7. aspartyl-tRNAAsp synthetase;aspartatemdashtRNA ligase;aspartyl-tRNA synthetase (ASPARTATE--TRNA-LIGASE-RXN), EC 6.1.1.12
   ASP-tRNAs + ATP + L-aspartate -> AMP + Charged-ASP-tRNAs + diphosphate  (system)
   Genes: AGI89433.1

8. alaninemdashtRNA ligase (ALANINE--TRNA-LIGASE-RXN), EC 6.1.1.7
   ALA-tRNAs + ATP + L-alanine -> AMP + Charged-ALA-tRNAs + diphosphate  (system)
   Genes: AGI89562.1 or AGI91660.1

9. phenylalaninemdashtRNA ligase (PHENYLALANINE--TRNA-LIGASE-RXN), EC 6.1.1.20
   ATP + L-phenylalanine + PHE-tRNAs -> AMP + Charged-PHE-tRNAs + diphosphate  (system)
   Genes: AGI91551.1 or AGI91552.1

10. leucinemdashtRNA ligase (LEUCINE--TRNA-LIGASE-RXN), EC 6.1.1.4
   ATP + L-leucine + LEU-tRNAs -> AMP + Charged-LEU-tRNAs + diphosphate  (system)
   Genes: AGI90693.1

11. tyrosinemdashtRNA ligase (TYROSINE--TRNA-LIGASE-RXN), EC 6.1.1.1
   ATP + L-tyrosine + TYR-tRNAs -> AMP + Charged-TYR-tRNAs + diphosphate  (system)
   Genes: AGI91327.1

12. L-serine:tRNASer ligase (AMP-forming);seryl-tRNAser synthetase (SERINE--TRNA-LIGASE-RXN), EC 6.1.1.11
   ATP + L-serine + SER-tRNAs -> AMP + Charged-SER-tRNAs + diphosphate  (system)
   Genes: AGI89269.1

13. cysteinemdashtRNA ligase (CYSTEINE--TRNA-LIGASE-RXN), EC 6.1.1.16
   ATP + L-cysteine + CYS-tRNAs -> AMP + Charged-CYS-tRNAs + diphosphate  (system)
   Genes: AGI88928.1

14. argininemdashtRNA ligase (ARGININE--TRNA-LIGASE-RXN), EC 6.1.1.19
   L-arginine + ARG-tRNAs + ATP -> AMP + Charged-ARG-tRNAs + diphosphate  (system)
   Genes: AGI89878.1

15. prolinemdashtRNA ligase (PROLINE--TRNA-LIGASE-RXN), EC 6.1.1.15
   ATP + L-proline + PRO-tRNAs -> AMP + Charged-PRO-tRNAs + diphosphate  (system)
   Genes: AGI87547.1